Peptidoglycan biosynthesis in Leuconostoc lactis
Subsystem of KBase model GCF_001698145.1, a genome-scale metabolic model of Leuconostoc lactis. It holds 7 reactions and 4 genes.
The model file names no subsystems; reactions are grouped by the subsystem or pathway that their identifiers have in BiGG, VMH, KEGG or MetaCyc, so a group may be only a fragment of its pathway.

- H2O + Bactoprenyl diphosphate → Phosphate + 2 H+ + Undecaprenylphosphate in the cytosol. Undecaprenyl-diphosphate phosphohydrolase (EC 3.6.1.27), encoded by BCR17_RS04420. KEGG R05627.
- Undecaprenylphosphate + UDPMurAc(oyl-L-Ala-D-gamma-Glu-L-Lys-D-Ala-D-Ala) ⇌ UMP + MurAc(oyl-L-Ala-D-gamma-Glu-L-Lys-D-Ala-D-Ala)-diphospho- undecaprenol in the cytosol. UDPMurAc(oyl-L-Ala-D-gamma-Glu-L-Lys-D-Ala-D-Ala):undecaprenyl-phosphate phospho-N-acetylmuramoyl-pentapeptide-transferase (EC 2.7.8.13), encoded by BCR17_RS01500. KEGG R05629.
- Undecaprenylphosphate + UDP-N-acetylmuramoyl-L-alanyl-D-glutamyl-6-carboxy-L-lysyl-D-alanyl- D-alanine ⇌ UMP + Undecaprenyl-diphospho-N-acetylmuramoyl-L-alanyl-D-glutamyl-meso-2-6-diaminopimeloyl-D-alanyl-D-alanine in the cytosol. UDP-N-acetylmuramoyl-L-alanyl-gamma-D-glutamyl-meso-2,6-diaminopimeloyl-D-alanyl-D-alanine:undecaprenyl-phosphate phospho-N-acetylmuramoyl-pentapeptide-transferase (EC 2.7.8.13), encoded by BCR17_RS01500. KEGG R05630.
- UDP-N-acetylglucosamine + Undecaprenyl-diphospho-N-acetylmuramoyl-L-alanyl-D-glutamyl-meso-2-6-diaminopimeloyl-D-alanyl-D-alanine ⇌ UDP + Undecaprenyl-diphospho-N-acetylmuramoyl--N-acetylglucosamine-L-ala-D-glu-meso-2-6-diaminopimeloyl-D-ala-D-ala in the cytosol. UDP-N-acetyl-D-glucosamine:undecaprenyl-diphospho-N-acetylmuramoyl-L-alanyl-gamma-D-glutamyl-meso-2,6-diaminopimeloyl-D-alanyl-D-alanine 4-beta-N-acetylglucosaminlytransferase (EC 2.4.1.227), encoded by BCR17_RS01490. KEGG R05032.
- ATP + NH3 + Undecaprenyl-diphospho-N-acetylmuramoyl--N-acetylglucosamine-L-ala-D-glu-meso-2-6-diaminopimeloyl-D-ala-D-ala → ADP + Phosphate + H+ + Undecaprenyl-diphospho-N-acetylmuramoyl-(N-acetylglucosamine)-L-alanyl-D-glutaminyl-meso-2,6-diaminopimeloyl-D-alanyl-D-alanine in the cytosol. Undecaprenyl-diphospho-N-acetylmuramoyl-(N-acetylglucosamine)- (EC 6.3.1.2), encoded by BCR17_RS06940.
- UDP-N-acetylglucosamine + MurAc(oyl-L-Ala-D-gamma-Glu-L-Lys-D-Ala-D-Ala)-diphospho- undecaprenol ⇌ UDP + Undecaprenyl-diphospho-N-acetylmuramoyl-(N-acetylglucosamine)-L-alanyl-gamma-D-glutamyl-L-lysyl-D-alanyl-D-alanine in the cytosol. UDP-N-acetyl-D-glucosamine:N-acetyl-alpha-D-muramyl(oyl-L-Ala-gamma-D-Glu-L-Lys-D-Ala-D-Ala)-diphosphoundecaprenol 4-beta-N-acetylglucosaminlytransferase (EC 2.4.1.227), encoded by BCR17_RS01490. KEGG R05662.
- ATP + NH3 + Undecaprenyl-diphospho-N-acetylmuramoyl-(N-acetylglucosamine)-L-alanyl-gamma-D-glutamyl-L-lysyl-D-alanyl-D-alanine → ADP + Phosphate + H+ + Undecaprenyl-diphospho-N-acetylmuramoyl-(N-acetylglucosamine)-L-alanyl-D-isoglutaminyl-L-lysyl-D-alanyl-D-alanine in the cytosol. Undecaprenyl-diphospho-N-acetylmuramoyl-(N-acetylglucosamine)-L-alanyl-gamma-D-glutamyl-L-lysyl-D-alanyl-D-alanine:ammonia ligase (ADP-forming) (EC 6.3.5.-), encoded by BCR17_RS06940. KEGG R05030.